One subsystem of BL7 (wtscott31/megasphaera-mjr8396c-gem), a genome-scale metabolic model of an organism or community that the file does not name: 6 reactions and 3 genes.

1. Dodecanoyl-[acyl-carrier-protein] hydrolase, EC 3.1.2.21
   H2O + Dodecanoyl-ACP => H+ + ACP + ddca  (cytosol)
   Genes: APHX01000004_1_68 or APHX01000028_1_64 or APHX01000071_1_13
   KEGG R04014; MetaNetX MNXR108591

2. fatty-acyl-ACP hydrolase, EC 3.1.2.14
   H2O + Decanoyl-ACP => H+ + ACP + Decanoate  (cytosol)
   KEGG R08158; MetaNetX MNXR111735

3. fatty-acyl-ACP hydrolase, EC 3.1.2.14
   H2O + Myristoyl-ACP => H+ + ACP + Myristic acid  (cytosol)
   KEGG R08159; MetaNetX MNXR111736

4. fatty-acyl-ACP hydrolase, EC 3.1.2.14
   H2O + Octanoyl-ACP => H+ + ACP + octanoate  (cytosol)
   KEGG R08157; MetaNetX MNXR111734

5. fatty-acyl-ACP hydrolase, EC 3.1.2.14
   H2O + Octadecanoyl-ACP => H+ + ACP + ocdca  (cytosol)

6. RXN-9548, EC 3.1.2.14
   H2O + Stearoyl-[acyl-carrier protein] => H+ + ACP + ocdca  (cytosol)

Genes: APHX01000004_1_68, APHX01000028_1_64, APHX01000071_1_13

Subsystem: bacterial bioluminescence